Hyphomicrobium-nitrativorans (paromita98/RECONSTRUCTION-OF-GENOME-SCALE-METABOLIC-MODEL): lupulone and humulone biosynthesis
Organism: Hyphomicrobium nitrativorans
3 reactions and 1 gene.

1. Acetate:CoA ligase (AMP-forming), EC 6.2.1.1
   ATP + CoA + Acetate => H+ + AMP + PPi + Acetyl-CoA  (cytosol)
   Genes: NC_022997_1_256853_254916

2. ATP:acetate adenylyltransferase, EC 6.2.1.1
   ATP + Acetate => PPi + Acetyl adenylate  (cytosol)
   Genes: NC_022997_1_256853_254916

3. acetyl adenylate:CoA acetyltransferase, EC 6.2.1.1
   CoA + Acetyl adenylate => H+ + AMP + Acetyl-CoA  (cytosol)
   Genes: NC_022997_1_256853_254916